EMBL GEMs Trueperella pyogenes TP6375: Transport
Organism: Trueperella pyogenes TP6375
82 reactions and 69 genes.
The model file names no subsystems; reactions are grouped by the subsystem or pathway that their identifiers have in BiGG, VMH, KEGG or MetaCyc, so a group may be only a fragment of its pathway.

- H+ [extracellular space] + 2-Phosphoglycolate [extracellular space] <-> 2-Phosphoglycolate [cytosol] + H+ [cytosol]. 2 Phosphoglycolate transport inout via proton symport, no gene assigned.
- 4-Hydroxy-L-threonine [extracellular space] <-> 4-Hydroxy-L-threonine [periplasm]. 4-hydroxy-L-threonine transport, no gene assigned.
- L Arabinitol [extracellular space] <-> L Arabinitol [cytosol]. L arabinitol transport via passive diffusion, no gene assigned.
- Phosphoenolpyruvate [cytosol] + N-Acetyl-D-glucosamine [extracellular space] -> N-Acetyl-D-glucosamine 6-phosphate [cytosol] + Pyruvate [cytosol]. N-Acetyl-D-glucosamine transport via PEP:Pyr PTS, encoded by (WP_025295913.1 and AN946_RS04355 [WP_025296436_1] and WP_038567317.1) or (WP_025295913.1 and AN946_RS04355 [WP_025296436_1] and WP_025296437.1 and WP_038567317.1).
- ATP [cytosol] + H2O [cytosol] + R Acetoin [cytosol] -> ADP [cytosol] + H+ [cytosol] + Phosphate [cytosol] + R Acetoin [extracellular space]. Acetoin efflux  via ABC system, no gene assigned.
- Putrescine [cytosol] + Agmatine [periplasm] <-> Agmatine [cytosol] + Putrescine [periplasm]. Agmatine/putrescine antiporter (periplasm), encoded by WP_051521982.1.
- ATP [cytosol] + H2O [cytosol] + L-Arabinose [extracellular space] -> ADP [cytosol] + L-Arabinose [cytosol] + H+ [cytosol] + Phosphate [cytosol]. L-arabinose transport via ABC system (EC 3.6.3.17), encoded by WP_025296333.1 and WP_025296497.1 and WP_038567486.1.
- L-Arabinose [extracellular space] + H+ [extracellular space] <-> L-Arabinose [cytosol] + H+ [cytosol]. L-arabinose transport via proton symport, encoded by WP_024964051.1 or WP_025296902.1.
- L-Asparagine [extracellular space] + H+ [extracellular space] <-> L-Asparagine [cytosol] + H+ [cytosol]. L asparagine reversible transport via proton symport, no gene assigned.
- Beta-Alanine [extracellular space] + H+ [extracellular space] -> Beta-Alanine [cytosol] + H+ [cytosol]. Beta Alanine transport in via proton symport, encoded by WP_051521982.1.
- R R 2 3 Butanediol [cytosol] <-> R R 2 3 Butanediol [extracellular space]. R R  butanediol transport, no gene assigned.
- ATP [cytosol] + Calcium [cytosol] + H2O [cytosol] -> ADP [cytosol] + H+ [cytosol] + Phosphate [cytosol] + Calcium [extracellular space]. Calcium efflux  via ABC system (EC 3.6.3, 3.6.3.8), encoded by WP_051522002.1.
- Calcium [cytosol] + H+ [extracellular space] <-> H+ [cytosol] + Calcium [extracellular space]. Calcium transport inout via proton antiporter, encoded by WP_025297126.1.
- ATP [cytosol] + Cadmium [cytosol] + H2O [cytosol] -> ADP [cytosol] + H+ [cytosol] + Phosphate [cytosol] + Cadmium [extracellular space]. Cadmium transport out via ABC system (EC 3.6.3.46), encoded by WP_025295687.1.
- ATP [cytosol] + H2O [cytosol] + Choline sulfate [extracellular space] -> ADP [cytosol] + H+ [cytosol] + Phosphate [cytosol] + Choline sulfate [cytosol]. Choline sulfate transport in via ABC system, no gene assigned.
- H+ [cytosol] + 2 Chloride [extracellular space] <-> 2 Chloride [cytosol] + H+ [extracellular space]. Chloride transport via proton antiport (2:1) (periplasm), no gene assigned.
- CMP [extracellular space] + H+ [extracellular space] <-> CMP [cytosol] + H+ [cytosol]. CMP transport inout via proton symport, no gene assigned.
- ATP [cytosol] + H2O [cytosol] + Co2+ [extracellular space] -> ADP [cytosol] + Co2+ [cytosol] + H+ [cytosol] + Phosphate [cytosol]. Cobalt transport via ABC system, encoded by WP_025296241.1 and WP_025296242.1.
- Cys-Gly [extracellular space] + H+ [extracellular space] -> Cys-Gly [cytosol] + H+ [cytosol]. Cys Gly transport in via symport, no gene assigned.
- Cytidine [extracellular space] + H+ [extracellular space] -> Cytidine [cytosol] + H+ [cytosol]. Cytidine transport in via proton symport, no gene assigned.
- D-Alanine [extracellular space] + H+ [extracellular space] <-> D-Alanine [cytosol] + H+ [cytosol]. D-alanine transport via proton symport, encoded by WP_025296007.1 or WP_025296879.1.
- H+ [extracellular space] + Dextrin [extracellular space] -> H+ [cytosol] + Dextrin [cytosol]. Dextrin transport in via proton symport, no gene assigned.
- H+ [extracellular space] + D-Serine [extracellular space] <-> H+ [cytosol] + D-Serine [cytosol]. D-serine transport via proton symport, encoded by WP_025296007.1.
- ATP [cytosol] + H2O [cytosol] + Fe2+ [extracellular space] -> ADP [cytosol] + Fe2+ [cytosol] + H+ [cytosol] + Phosphate [cytosol]. Iron (II) transport via ABC system, encoded by WP_025296090.1 or (WP_025296615.1 and WP_051521930.1).
- ATP [cytosol] + H2O [cytosol] + Fe3+ [extracellular space] -> ADP [cytosol] + Fe3+ [cytosol] + H+ [cytosol] + Phosphate [cytosol]. Iron (III) transport via ABC system (EC 3.6.3.30), encoded by WP_025296615.1 and WP_051521930.1.
- H+ [extracellular space] + Folate [extracellular space] <-> H+ [cytosol] + Folate [cytosol]. Folate transport via proton simport, no gene assigned.
- D-Fructose [periplasm] + H+ [periplasm] -> D-Fructose [cytosol] + H+ [cytosol]. D-fructose transport in via proton symport (periplasm), encoded by WP_024963643.1.
- 2 Phosphate [cytosol] + D-Glucose 6-phosphate [extracellular space] -> D-Glucose 6-phosphate [cytosol] + 2 Phosphate [extracellular space]. Glucose-6-phosphate transport via phosphate antiport, encoded by WP_025296564.1.
- D-Galactose [extracellular space] + H+ [extracellular space] -> D-Galactose [cytosol] + H+ [cytosol]. D galactose transport in via proton symport, encoded by WP_025296185.1 or WP_025296902.1.
- Phosphoenolpyruvate [cytosol] + Galactitol [extracellular space] -> Galactitol 1-phosphate [cytosol] + Pyruvate [cytosol]. Galactitol transport via PEP:Pyr PTS, encoded by AN946_RS03815 [WP_024964785_1] and AN946_RS03820 [WP_025296515_1] and WP_025296516.1.
- D-Galacturonate [extracellular space] + H+ [extracellular space] <-> D-Galacturonate [cytosol] + H+ [cytosol]. D-galacturonate transport via proton symport, reversible, no gene assigned.
- ATP [cytosol] + H2O [cytosol] + D-Glucose [extracellular space] -> ADP [cytosol] + D-Glucose [cytosol] + H+ [cytosol] + Phosphate [cytosol]. D-glucose transport via ABC system (EC 3.6.3.17), encoded by WP_025296493.1 and WP_025296912.1 and WP_038568247.1.
- H+ [extracellular space] + D Gluconate [extracellular space] -> H+ [cytosol] + D Gluconate [cytosol]. D gluconate transport via proton symport, encoded by WP_025296937.1.
- D-Gluconate [extracellular space] + H+ [extracellular space] <-> D-Gluconate [cytosol] + H+ [cytosol]. D-gluconate transport via proton symport, reversible, encoded by WP_025296937.1.
- Phosphoenolpyruvate [cytosol] + D-Glucose [extracellular space] -> D-Glucose 6-phosphate [cytosol] + Pyruvate [cytosol]. D-glucose transport via PEP:Pyr PTS, encoded by WP_025295913.1 and AN946_RS04355 [WP_025296436_1] and WP_025296437.1 and WP_038567317.1.
- ATP [cytosol] + H2O [cytosol] + L-Glutamine [extracellular space] -> ADP [cytosol] + L-Glutamine [cytosol] + H+ [cytosol] + Phosphate [cytosol]. L-glutamine transport via ABC system (EC 3.6.3.21), no gene assigned.
- Glycerol 3-phosphate [extracellular space] + H+ [extracellular space] -> Glycerol 3-phosphate [cytosol] + H+ [cytosol]. Glycerol 3 phosphate transport in via proton symport, encoded by WP_025295854.1.
- Glycine betaine [extracellular space] + H+ [extracellular space] <-> Glycine betaine [cytosol] + H+ [cytosol]. Glycine betaine transport via proton symport, reversible, encoded by WP_038567305.1.
- ATP [cytosol] + H2O [cytosol] + Glycerol 3-phosphate [extracellular space] -> ADP [cytosol] + Glycerol 3-phosphate [cytosol] + H+ [cytosol] + Phosphate [cytosol]. Sn-Glycerol 3-phosphate transport via ABC system (EC 3.6.3.20), encoded by WP_025296366.1 and WP_025296368.1 and WP_038568012.1.
- Phosphate [cytosol] + Glycerol 3-phosphate [extracellular space] -> Glycerol 3-phosphate [cytosol] + Phosphate [extracellular space]. Glycerol-3-phosphate : phosphate antiporter, encoded by WP_025295854.1.
- Glycerol [extracellular space] -> Glycerol [cytosol]. Glycerol transport via uniport (facilitated diffusion), encoded by WP_024964827.1.
- H+ [periplasm] + Hexadecanoate (n-C16:0) [periplasm] -> H+ [cytosol] + Hexadecanoate (n-C16:0) [cytosol]. Hexadecanoate transport via proton symport, encoded by WP_080312315.1.
- H+ [extracellular space] + L-Histidine [extracellular space] <-> H+ [cytosol] + L-Histidine [cytosol]. L histidine reversible transport via proton symport, encoded by WP_051521982.1.
- Indole 3 acetaldehyde [cytosol] <-> Indole 3 acetaldehyde [extracellular space]. Indoleacetaldehyde transport  extracellular, no gene assigned.
- H+ [extracellular space] + L-Isoleucine [extracellular space] <-> H+ [cytosol] + L-Isoleucine [cytosol]. L isoleucine reversible transport via proton symport, encoded by WP_025296769.1.
- ATP [cytosol] + H2O [cytosol] + Myo-Inositol [extracellular space] -> ADP [cytosol] + H+ [cytosol] + Myo-Inositol [cytosol] + Phosphate [cytosol]. Inositol transport in via ABC transport, no gene assigned.
- H+ [extracellular space] + Myo-Inositol [extracellular space] <-> H+ [cytosol] + Myo-Inositol [cytosol]. Inositol transport in via proton symport, encoded by WP_025296185.1.
- ATP [cytosol] + H2O [cytosol] + Lactose [extracellular space] -> ADP [cytosol] + H+ [cytosol] + Lactose [cytosol] + Phosphate [cytosol]. Lactose transport via ABC system (import), encoded by WP_025296701.1 and WP_025296702.1 and WP_025296703.1.
- H+ [extracellular space] + L-Leucine [extracellular space] <-> H+ [cytosol] + L-Leucine [cytosol]. L leucine reversible transport via proton symport, encoded by WP_025296769.1.
- L-Lactate [cytosol] + Sodium [cytosol] + 2 H+ [extracellular space] + L-Malate [extracellular space] -> 2 H+ [cytosol] + L-Malate [cytosol] + L-Lactate [extracellular space] + Sodium [extracellular space]. Malate HNa lactate antiporter, encoded by WP_025296922.1.
- ATP [cytosol] + H2O [cytosol] + Maltose [extracellular space] -> ADP [cytosol] + H+ [cytosol] + Maltose [cytosol] + Phosphate [cytosol]. Maltose transport via ABC system (EC 3.6.3.19), encoded by WP_025296493.1 and WP_025296912.1 and WP_038568247.1.
- ATP [cytosol] + H2O [cytosol] + Maltoheptaose [extracellular space] -> ADP [cytosol] + H+ [cytosol] + Maltoheptaose [cytosol] + Phosphate [cytosol]. MALTHPabc, encoded by WP_025296493.1 and WP_025296912.1 and WP_038568247.1.
- H+ [extracellular space] + D-Mannose 6-phosphate [extracellular space] <-> H+ [cytosol] + D-Mannose 6-phosphate [cytosol]. MAN6P transport inout via proton symport, no gene assigned.
- ATP [cytosol] + H2O [cytosol] + L-Methionine [extracellular space] -> ADP [cytosol] + H+ [cytosol] + L-Methionine [cytosol] + Phosphate [cytosol]. L-methionine transport via ABC system, encoded by AN946_RS06985 [WP_024963494_1] and WP_038567141.1 and WP_038567144.1.
- Magnesium [extracellular space] -> Magnesium [cytosol]. Magnesium transport in/out via permease (no H+), encoded by WP_025296158.1 or WP_051521896.1.
- ATP [cytosol] + H2O [cytosol] + Mn2+ [extracellular space] -> ADP [cytosol] + H+ [cytosol] + Mn2+ [cytosol] + Phosphate [cytosol]. Manganese transport via ABC system (EC 3.6.3.35), encoded by (WP_025295944.1 and WP_038567705.1) or (AN946_RS07395 [WP_024963600_1] and WP_025295940.1 and WP_025295941.1 and AN946_RS07400 [WP_025295942_1]).
- Sodium [cytosol] + 2 H+ [extracellular space] -> 2 H+ [cytosol] + Sodium [extracellular space]. Sodium proton antiporter (H:NA is 2), encoded by WP_024963936.1.
- Nitrite [cytosol] + Nitrate [extracellular space] -> Nitrate [cytosol] + Nitrite [extracellular space]. Nitrate transport in via nitrite antiport, no gene assigned.
- H+ [periplasm] + Undecaprenyl diphosphate galactose-rhamnose-mannose-abequose-acetyl [cytosol] -> H+ [cytosol] + Undecaprenyl diphosphate galactose-rhamnose-mannose-abequose-acetyl [periplasm]. O-antigen unit (O5) translocase, no gene assigned.
- Undecaprenyl diphosphate galactose-rhamnose-mannose-abequose-acetyl [periplasm] -> Undecaprenyl diphosphate galactose-rhamnose-mannose-abequose-acetyl [extracellular space]. O-antigen unit (O5) translocase, no gene assigned.
- H+ [extracellular space] + L-Phenylalanine [extracellular space] <-> H+ [cytosol] + L-Phenylalanine [cytosol]. L phenylalanine reversible transport via proton symport, encoded by WP_051521982.1.
- ATP [cytosol] + H2O [cytosol] + Phosphate [extracellular space] -> ADP [cytosol] + H+ [cytosol] + 2 Phosphate [cytosol]. Phosphate transport via ABC system (EC 3.6.3.27), encoded by WP_025296877.1.
- H+ [extracellular space] + Riboflavin [extracellular space] -> H+ [cytosol] + Riboflavin [cytosol]. Riboflavin transport in via proton symport, no gene assigned.
- H+ [extracellular space] + L-Serine [extracellular space] <-> H+ [cytosol] + L-Serine [cytosol]. L serine reversible transport via proton symport, encoded by WP_025296007.1.
- ATP [cytosol] + H2O [cytosol] + Spermidine [extracellular space] -> ADP [cytosol] + H+ [cytosol] + Phosphate [cytosol] + Spermidine [cytosol]. Spermidine transport via ABC system (EC 3.6.3.31), no gene assigned.
- ATP [cytosol] + H2O [cytosol] + Thiamin [extracellular space] -> ADP [cytosol] + H+ [cytosol] + Phosphate [cytosol] + Thiamin [cytosol]. Thiamine transport via ABC system, encoded by AN946_RS07560 [WP_025295619_1] and WP_025296817.1 and WP_038567422.1.
- H+ [extracellular space] + Thymine [extracellular space] <-> H+ [cytosol] + Thymine [cytosol]. Thymine transport inout via proton symport, no gene assigned.
- ATP [cytosol] + H2O [cytosol] + Trehalose [extracellular space] -> ADP [cytosol] + H+ [cytosol] + Phosphate [cytosol] + Trehalose [cytosol]. Trehalose  transport via ABC system, encoded by WP_025296493.1 and WP_025296912.1 and WP_038568247.1.
- Phosphoenolpyruvate [cytosol] + Trehalose [extracellular space] -> Pyruvate [cytosol] + Alpha,alpha'-Trehalose 6-phosphate [cytosol]. Trehalose transport via PEP:Pyr PTS (EC 2.7.1.69), no gene assigned.
- H+ [extracellular space] + L-Tryptophan [extracellular space] <-> H+ [cytosol] + L-Tryptophan [cytosol]. L tryptophan reversible transport via proton symport, encoded by WP_051521982.1.
- H+ [extracellular space] + L-Tyrosine [extracellular space] <-> H+ [cytosol] + L-Tyrosine [cytosol]. L tyrosine reversible transport via proton symport, encoded by WP_051521982.1.
- H+ [extracellular space] + Uracil [extracellular space] -> H+ [cytosol] + Uracil [cytosol]. Uracil transport in via proton symport, encoded by WP_024964805.1.
- H+ [extracellular space] + L-Valine [extracellular space] <-> H+ [cytosol] + L-Valine [cytosol]. L valine reversible transport via proton symport, encoded by WP_025296769.1.
- ATP [cytosol] + H2O [cytosol] + D-Xylose [extracellular space] -> ADP [cytosol] + H+ [cytosol] + Phosphate [cytosol] + D-Xylose [cytosol]. D-xylose transport via ABC system, encoded by (WP_025296493.1 and WP_025296912.1 and WP_038568247.1) or (AN946_RS03520 [WP_025296566_1] and WP_038101906.1 and WP_051521997.1).
- H+ [extracellular space] + D-Xylose [extracellular space] -> H+ [cytosol] + D-Xylose [cytosol]. D-xylose transport in via proton symport, encoded by WP_025296185.1 or WP_025296902.1.
- ATP [cytosol] + H2O [cytosol] + Zinc [extracellular space] -> ADP [cytosol] + H+ [cytosol] + Phosphate [cytosol] + Zinc [cytosol]. Zinc transport via ABC system (EC 3.6.3.5), encoded by (WP_025295944.1 and WP_038567705.1) or (WP_025295944.1 and WP_038567705.1 and WP_080312201.1).
- ATP [cytosol] + H2O [cytosol] + Cu2+ [extracellular space] -> ADP [cytosol] + Cu2+ [cytosol] + H+ [cytosol] + Phosphate [cytosol]. Copper transport via ABC system (EC 3.6.3.4), encoded by WP_025296553.1.
- ATP [cytosol] + Cu2+ [cytosol] + H2O [cytosol] -> ADP [cytosol] + H+ [cytosol] + Phosphate [cytosol] + Cu2+ [extracellular space]. Copper export via ATPase (EC 3.6.3.4), encoded by WP_025296553.1.
- Formate [extracellular space] + H+ [extracellular space] -> Formate [cytosol] + H+ [cytosol]. Formate transport in via proton symport, encoded by WP_025296350.1.
- Formate [cytosol] -> Formate [extracellular space]. Formate transport via diffusion, encoded by WP_025296350.1.
- ATP [cytosol] + H2O [cytosol] + D-Ribose [extracellular space] -> ADP [cytosol] + H+ [cytosol] + Phosphate [cytosol] + D-Ribose [cytosol]. D-ribose transport via ABC system (EC 3.6.3.17), encoded by (WP_025296493.1 and WP_025296912.1 and WP_038568247.1) or (WP_025296943.1 and WP_025296945.1 and WP_025296946.1 and WP_025296947.1) or (WP_025296943.1 and WP_025296945.1 and WP_025296946.1 and WP_038101906.1).
- ATP [cytosol] + H2O [cytosol] + D-Ribose [cytosol] -> ADP [cytosol] + H+ [cytosol] + Phosphate [cytosol] + D-Ribose [extracellular space]. D ribose transport out via ABC system, encoded by WP_025296943.1 and WP_025296945.1 and WP_025296946.1 and WP_038101906.1.